# Cardiolipin Biosynthesis CL(i-13:0/a-15:0/i-21:0/i-21:0) (SMP0055871, PW056788)

Organism: Homo sapiens
Category: Disease

## Summary
Cardiolipin (CL) is an important component of the inner mitochondrial membrane where it constitutes about 20% of the total lipid composition. It is essential for the optimal function of numerous enzymes that are involved in mitochondrial energy metabolism. (Wikipedia) Cardiolipin biosynthesis occurs mainly in the mitochondria, but there also exists an alternative synthesis route for CDP-diacylglycerol that takes place in the endoplasmic reticulum. This second route may supplement this pathway. All membrane-localized enzymes are coloured dark green in the image. First, dihydroxyacetone phosphate (or glycerone phosphate) from glycolysis is used by the cytosolic enzyme glycerol-3-phosphate dehydrogenase [NAD(+)] to synthesize sn-glycerol 3-phosphate. Second, the mitochondrial outer membrane enzyme glycerol-3-phosphate acyltransferase esterifies an acyl-group to the sn-1 position of sn-glycerol 3-phosphate to form 1-acyl-sn-glycerol 3-phosphate (lysophosphatidic acid or LPA). Third, the enzyme 1-acyl-sn-glycerol-3-phosphate acyltransferase converts LPA into phosphatidic acid (PA or 1,2-diacyl-sn-glycerol 3-phosphate) by esterifying an acyl-group to the sn-2 position of the glycerol backbone. PA is then transferred to the inner mitochondrial membrane to continue cardiolipin synthesis. Fourth, magnesium-dependent phosphatidate cytidylyltransferase catalyzes the conversion of PA into CDP-diacylglycerol. Fifth, CDP-diacylglycerol--glycerol-3-phosphate 3-phosphatidyltransferase synthesizes phosphatidylglycerophosphate (PGP). Sixth, phosphatidylglycerophosphatase and protein-tyrosine phosphatase dephosphorylates PGP to form phosphatidylglycerol (PG). Last, cardiolipin synthase catalyzes the synthesis of cardiolipin by transferring a phosphatidyl group from a second CDP-diacylglycerol to PG. It requires a divalent metal cation cofactor. Newly synthesized cardiolipins undergo remodeling, a process carried out by the enzyme tafazzin. A mutated tafazzin gene disrupts this post-synthetic remodeling and causes Barth syndrome (BTHS), an X-linked human disease (PMID: 16973164). BTHS patients seem to lack acyl specificity and consequently, many potential cardiolipin species can exist (PMID: 16226238).

## Proteins
Phosphatidate cytidylyltransferase 2 (CDS2, O95674); Cardiolipin synthase (CRLS1, Q9UJA2); CDP-diacylglycerol--glycerol-3-phosphate 3-phosphatidyltransferase, mitochondrial (PGS1, Q32NB8); Glycerol-3-phosphate acyltransferase 1, mitochondrial (GPAM, Q9HCL2); Glycerol-3-phosphate dehydrogenase [NAD(+)], cytoplasmic (GPD1, P21695); Phosphatidylglycerophosphatase and protein-tyrosine phosphatase 1 (PTPMT1, Q8WUK0); 1-acyl-sn-glycerol-3-phosphate acyltransferase epsilon (AGPAT5, Q9NUQ2)

## Metabolites
Anteisopentadecanoyl-CoA; CDP-DG(i-13:0/a-15:0); CDP-DG(i-21:0/i-21:0); CL(i-13:0/a-15:0/i-21:0/i-21:0); Coenzyme A; Cytidine monophosphate; Cytidine triphosphate; Dihydroxyacetone phosphate; Glycerol 3-phosphate; Hydrogen Ion; Isotridecanoyl-CoA; LPA(i-13:0/0:0); NAD; NADH; PA(i-13:0/a-15:0); PG(i-13:0/a-15:0); PGP(i-13:0/a-15:0); Phosphate; Pyrophosphate; Water

## Reactions and transport
1. NADH + Dihydroxyacetone phosphate + Hydrogen Ion => NAD + Glycerol 3-phosphate; enzyme: Glycerol-3-phosphate dehydrogenase [NAD(+)], cytoplasmic (GPD1)
2. Isotridecanoyl-CoA + Glycerol 3-phosphate => Coenzyme A + LPA(i-13:0/0:0); enzyme: Glycerol-3-phosphate acyltransferase 1, mitochondrial (GPAM)
3. LPA(i-13:0/0:0) + Anteisopentadecanoyl-CoA => Coenzyme A + PA(i-13:0/a-15:0); enzyme: 1-acyl-sn-glycerol-3-phosphate acyltransferase epsilon (AGPAT5)
4. Cytidine triphosphate + PA(i-13:0/a-15:0) => CDP-DG(i-13:0/a-15:0) + Pyrophosphate; enzyme: Phosphatidate cytidylyltransferase 2 (CDS2); EC 2.7.7.41
5. CDP-DG(i-13:0/a-15:0) + Glycerol 3-phosphate => PGP(i-13:0/a-15:0) + Cytidine monophosphate; enzyme: CDP-diacylglycerol--glycerol-3-phosphate 3-phosphatidyltransferase, mitochondrial (PGS1); EC 2.7.8.5
6. PGP(i-13:0/a-15:0) + Water => PG(i-13:0/a-15:0) + Phosphate; enzyme: Phosphatidylglycerophosphatase and protein-tyrosine phosphatase 1 (PTPMT1)
7. CDP-DG(i-21:0/i-21:0) + PG(i-13:0/a-15:0) => Cytidine monophosphate + CL(i-13:0/a-15:0/i-21:0/i-21:0); enzyme: Cardiolipin synthase (CRLS1)

## Linked pathways
Glycolysis via Dihydroxyacetone phosphate

## References
PMID 16678169, PMID 21173190, PMID 22409430, PMID 18238778, PMID 16460752, PMID 24549054, PMID 7772607, PMID 14702039, PMID 17974005